Pathway: Arginine biosynthesis - Vibrio cholerae O1 2010EL-1786
KEGG pathway vce00220
Organism: Vibrio cholerae O1 2010EL-1786 (Prokaryotes > Bacteria > other Gammaproteobacteria > Vibrio)
Projected from a reference pathway through KEGG orthologs, so not all of it need apply to this organism.
Class: Metabolism > Amino acid metabolism

Ornithine biosynthesis, glutamate => ornithine (module M00028, complete in this genome):
1. L-Glutamate => N-Acetyl-L-glutamate. Acetyl-CoA + L-Glutamate <=> CoA + N-Acetyl-L-glutamate (R00259, EC 2.3.1.1). Catalysed by amino-acid N-acetyltransferase: argA (Vch1786_I1808); N-acetylglutamate synthase: Vch1786_II0164.
2. N-Acetyl-L-glutamate => N-Acetyl-L-glutamate 5-phosphate. ATP + N-Acetyl-L-glutamate <=> ADP + N-Acetyl-L-glutamate 5-phosphate (R02649, EC 2.7.2.8). Catalysed by acetylglutamate kinase: argB (Vch1786_I2139).
3. N-Acetyl-L-glutamate 5-phosphate => N-Acetyl-L-glutamate 5-semialdehyde. N-Acetyl-L-glutamate 5-semialdehyde + Orthophosphate + NADP+ <=> N-Acetyl-L-glutamate 5-phosphate + NADPH + H+ (R03443, EC 1.2.1.38). Catalysed by N-acetyl-gamma-glutamyl-phosphate reductase: argC (Vch1786_I2140).
4. N-Acetyl-L-glutamate 5-semialdehyde => N-Acetylornithine. N-Acetylornithine + 2-Oxoglutarate <=> N-Acetyl-L-glutamate 5-semialdehyde + L-Glutamate (R02283, EC 2.6.1.11). Catalysed by acetylornithine/N-succinyldiaminopimelate aminotransferase: argD (Vch1786_I2113).
5. N-Acetylornithine => L-Ornithine. N-Acetylornithine + H2O <=> Acetate + L-Ornithine (R00669, EC 3.5.1.16). Catalysed by acetylornithine deacetylase: argE (Vch1786_I2141).

Arginine biosynthesis, ornithine => arginine (module M00844, complete in this genome):
1. Carbamoyl phosphate + L-Ornithine => L-Citrulline. Carbamoyl phosphate + L-Ornithine <=> Orthophosphate + L-Citrulline (R01398, EC 2.1.3.3). Catalysed by ornithine carbamoyltransferase: argF (Vch1786_I2005).
2. L-Citrulline + L-Aspartate => N-(L-Arginino)succinate. ATP + L-Citrulline + L-Aspartate <=> AMP + Diphosphate + N-(L-Arginino)succinate (R01954, EC 6.3.4.5). Catalysed by argininosuccinate synthase: argG (Vch1786_I2138).
3. N-(L-Arginino)succinate => L-Arginine + Fumarate. N-(L-Arginino)succinate <=> Fumarate + L-Arginine (R01086, EC 4.3.2.1). Catalysed by argininosuccinate lyase: argH (Vch1786_I2136).

Ornithine-ammonia cycle (module M00978, partly present):
1. Ammonia => L-Glutamine. ATP + L-Glutamate + Ammonia <=> ADP + Orthophosphate + L-Glutamine (R00253, EC 6.3.1.2). Catalysed by glutamine synthetase: glnA (Vch1786_I2240).
2. L-Glutamine => Carbamoyl phosphate. 2 ATP + L-Glutamine + HCO3- + H2O <=> 2 ADP + Orthophosphate + L-Glutamate + Carbamoyl phosphate (R00575, EC 6.3.5.5). Catalysed by carbamoyl-phosphate synthase large subunit: carB (Vch1786_I1879); carbamoyl-phosphate synthase small subunit: carA (Vch1786_I1880).
3. Carbamoyl phosphate => L-Citrulline. Reaction R01398 (argF), as in step 1 of module M00844.
4. L-Citrulline => N-(L-Arginino)succinate. Reaction R01954 (argG), as in step 2 of module M00844.
5. N-(L-Arginino)succinate => L-Arginine. Reaction R01086 (argH), as in step 3 of module M00844.
6. L-Arginine => CO2 + Ammonia. Reaction R13308. No gene is listed for this step.

Further reactions:
* N-Acetyl-L-citrulline => L-Citrulline. N-Acetyl-L-citrulline + H2O <=> Acetate + L-Citrulline (R09107, EC 3.5.1.16). Catalysed by acetylornithine deacetylase: argE.
* L-Glutamate <=> Ammonia. L-Glutamate + NAD+ + H2O <=> 2-Oxoglutarate + Ammonia + NADH + H+ (R00243, EC 1.4.1.2). Catalysed by glutamate dehydrogenase: Vch1786_I0991.
* L-Arginine <=> L-Citrulline. L-Arginine + H2O <=> L-Citrulline + Ammonia (R00552, EC 3.5.3.6). Catalysed by arginine deiminase: arcA (Vch1786_I2732).
* L-Glutamine => Ammonia. L-Glutamine + H2O <=> L-Glutamate + Ammonia (R00256, EC 3.5.1.2, 6.3.5.5). Catalysed by glutaminase: Vch1786_I2774; carbamoyl-phosphate synthase large subunit: carB; carbamoyl-phosphate synthase small subunit: carA.
* 2-Oxoglutarate => L-Glutamate. L-Alanine + 2-Oxoglutarate <=> Pyruvate + L-Glutamate (R00258, EC 2.6.1.2). Catalysed by alanine-synthesizing transaminase: Vch1786_I1469.
* 2-Oxoglutarate => L-Glutamate. L-Aspartate + 2-Oxoglutarate <=> Oxaloacetate + L-Glutamate (R00355, EC 2.6.1.1). Catalysed by aspartate aminotransferase: Vch1786_II0203.

Compounds on the reference map, across all species:
CO2; Ammonia; L-Glutamate; 2-Oxoglutarate; L-Aspartate; L-Arginine; L-Glutamine; L-Ornithine; Urea; Fumarate; Carbamoyl phosphate; L-Citrulline; N-Acetylornithine; N-Acetyl-L-glutamate; Urea-1-carboxylate; N-Acetyl-L-glutamate 5-semialdehyde; N-(L-Arginino)succinate; N-Acetyl-L-glutamate 5-phosphate; N-Acetyl-L-citrulline; LysW-L-glutamate; LysW-L-glutamyl 5-phosphate; LysW-L-glutamate 5-semialdehyde; LysW-L-ornithine

Modules complete in this genome:
* Ornithine biosynthesis, glutamate => ornithine (M00028)
* Arginine biosynthesis, ornithine => arginine (M00844)

Related pathways:
* Citrate cycle (TCA cycle); Pyrimidine metabolism; Alanine, aspartate and glutamate metabolism; Arginine and proline metabolism; D-Amino acid metabolism; Nitrogen metabolism
